ABC transporters - Streptococcus intermedius C270
KEGG pathway siu02010
Organism: Streptococcus intermedius C270 (Prokaryotes > Bacteria > Bacilli > Streptococcus)
The steps and any description are KEGG's general ones. This genome's genes are matched to them by orthology.
Class: Environmental Information Processing > Membrane transport

Interactions and regulation (reference wiring, genes placed by orthology)
* Key: -> activation, -| inhibition, => induced expression, =| repressed expression, --- binding, -+- dissociation, ..> indirect effect, -/- lost interaction, ... state change.
* Orthophosphate is linked to the complex of pstB2/pstB1 + pstA + pstC + pstS (relation type not given)
* L-Glutamine is linked to the complex of SII_0903 [glnQ] + SII_0902 [glnH] (relation type not given)
* Spermidine/Putrescine is linked to the complex of potA + potB + potC + potD (relation type not given)
* L-Cystine is linked to the complex of SII_1342 [tcyC] + SII_1343 [tcyB] + SII_1441 [tcyA] (relation type not given)
* Maltose/Maltodextrin is linked to SII_1566 [msmX] (relation type not given)
* Betaine/Choline/L-Proline is linked to the complex of SII_1054 [opuA] + SII_1055 [opuC] (relation type not given)
* Galactose oligosaccharide/Cyclomaltodextrin/Maltodextrin is linked to the complex of SII_1566 [msmX] + malD + malC + malX (relation type not given)
* L-Lysine is linked to the complex of SII_1355 [lysY] + SII_1354 [lysX1] (relation type not given)
* L-Valine/L-Leucine/L-Isoleucine is linked to the complex of SII_1244 [livF] + SII_1245 [livG] + SII_1246 [livM] + SII_1247 [livH] + SII_1248 [livK] (relation type not given)
* Bacitracin is linked to the complex of SII_1212 [braD]/SII_1219 [braD] + SII_1211 [braE]/SII_1218 [braE] (relation type not given)
* Melibiose/Raffinose/Isomaltotriose is linked to SII_1566 [msmX] (relation type not given)
* Mannitol/D-Sorbitol is linked to SII_1566 [msmX] (relation type not given)
* D-Methionine is linked to the complex of metN + SII_1437 [metI] + hlpA (relation type not given)
* Sucrose/Maltose/alpha,alpha-Trehalose is linked to SII_1566 [msmX] (relation type not given)
* Aldotetraouronic acid is linked to the complex of SII_1086 [lplC] + SII_1087 [lplB] + SII_1085 [lplA] (relation type not given)
* Oligopeptide is linked to the complex of amiF + amiE + amiD + amiC + aliA/amiA/SII_1372 [oppA] (relation type not given)
* Cellobiose is linked to SII_1566 [msmX] (relation type not given)
* alpha-1,5-L-Arabinobiose/alpha-1,5-L-Arabinotriose/alpha-1,5-L-Arabinotetraose is linked to SII_1566 [msmX] (relation type not given)
* Chitobiose is linked to SII_1566 [msmX] (relation type not given)
* D-Glucose/D-Mannose is linked to SII_1566 [msmX] (relation type not given)
* Adenosine/Inosine/Uridine is linked to the complex of SII_0867 [bmpA] + SII_0864 [nupC] + SII_0866 [nupA] + SII_0865 [nupB] (relation type not given)
* Zinc cation is linked to the complex of adcC + adcB + adcA/SII_0681 [znuA] (relation type not given)
* Manganese/Zinc cation is linked to the complex of SII_1595 [psaB] + SII_1596 [psaC] + SII_1597 [psaA] (relation type not given)
* AI-2/D-Ribose/D-Xylose is linked to SII_1620 [rbsB] (relation type not given)
* Biotin is linked to bioY (relation type not given)
* Biotin is linked to the complex of cbiQ/SII_0273 [ecfT]/SII_0326 [ecfT] + cbiO2 + bioY + cbiO1 (relation type not given)

Genes
* potD (SII_0612): spermidine/putrescine-binding periplasmic protein [K11069]
* potC (SII_0611): spermidine/putrescine transport system permease protein [K11070]
* potB (SII_0610): spermidine/putrescine transport system permease protein [K11071]
* potA (SII_0609): spermidine/putrescine transport ATP-binding protein [K11072; EC 7.6.2.11]
* SII_1055: putative ABC transporter [K05845, K05846]
* SII_1054: putative ABC transporter [K05847; EC 7.6.2.9]
* SII_1566: ABC transporter, ATP-binding protein [K10112; EC 7.5.2.-]
* malX (SII_1786): maltose/maltodextrin-binding protein [K15770]
* malC (SII_1787): maltose/maltodextrin transport system permease protein [K15771]
* malD (SII_1788): maltose/maltodextrin transport system permease protein [K15772]
* SII_1085: putative transporter protein [K17318]
* SII_1087: putative transporter protein [K17319]
* SII_1086: putative transporter protein [K17320]
* SII_0867: putative lipoprotein [K07335]
* SII_0865: putative ABC transporter, permease protein [K23535]
* SII_0864: putative ABC transporter, permease protein [K23536]
* SII_0866: putative ABC transporter, ATP-binding protein [K23537]
* SII_1620: putative periplasmic sugar-binding protein [K10439]
* pstS (SII_0536): putative ABC transporter, phosphate transport system [K02040]
* pstC (SII_0537): putative phosphate transport protein [K02037]
* pstA (SII_0538): phosphate transport system permease protein [K02038]
* pstB2 (SII_0539): phosphate transport system, ATP-binding protein [K02036; EC 7.3.2.1]
* pstB1 (SII_0540): phosphate transport system, ATP-binding protein [K02036; EC 7.3.2.1]
* SII_0902: putative glutamine ABC transporter/glutamine-binding protein [K10036, K10037]
* SII_0903: ABC transporter, ATP-binding protein [K10038; EC 7.4.2.1]
* SII_1441: ABC transporter, substrate-binding protein [K02424]
* SII_1343: inner membrane amino-acid ABC transporter permease protein [K10009]
* SII_1342: ABC transport system, ATP-binding protein [K10010; EC 7.4.2.1]
* SII_1354: ABC uptake transporter substrate binding protein/membrane-spanning protein [K17073]
* SII_1355: polar amino acid transport system, ATP-binding protein [K17076]
* SII_1248: ABC-type transport system, periplasmic binding protein [K01999]
* SII_1247: branched chain amino acid ABC transporter, permease protein [K01997]
* SII_1246: putative ABC transporter membrane-spanning permease [K01998]
* SII_1245: putative branched-chain amino acid transport protein [K01995]
* SII_1244: branched-chain amino acid transport protein [K01996]
* hlpA (SII_1440): putative lipoprotein [K02073]
* SII_1437: putative ABC transporter permease protein [K02072]
* metN (SII_1438): methionine import ATP-binding protein [K02071]
* SII_1372: putative extracellular solute-binding protein [K15580]
* aliA (SII_1497): oligopeptide-binding protein AliA [K15580]
* amiA (SII_1498): oligopeptide-binding protein AmiA [K15580]
* amiC (SII_1496): oligopeptide transport system permease protein AmiC [K15581]
* amiD (SII_1495): oligopeptide transport system permease protein AmiD [K15582]
* amiE (SII_1494): oligopeptide transport ATP-binding protein AmiE [K15583]
* amiF (SII_1493): oligopeptide transport ATP-binding protein AmiF [K10823]
* adcA (SII_0124): zinc-binding lipoprotein AdcA [K09815]
* SII_0681: metal binding lipoprotein [K09815]
* adcB (SII_0123): ABC transporter permease [K09816]
* adcC (SII_0122): putative zinc transport system ATP-binding protein [K09817; EC 7.2.2.20]
* SII_1597: putative metal ABC transporter substrate-binding lipoprotein [K19971]
* SII_1596: ABC transporter, permease component [K19972]
* SII_1595: putative ABC transporter, ATP-binding protein [K10830; EC 7.2.2.5]
* bioY (SII_0502): putative biotin synthase [K03523]
* SII_0273: hypothetical protein [K16785]
* SII_0326: ABC transporter permease protein [K16785]
* cbiQ (SII_1849): putative cobalt transport protein CbiQ [K16785]
* cbiO2 (SII_1851): cobalt import ATP-binding protein [K16786; EC 7.-.-.-]
* cbiO1 (SII_1850): cobalt import ATP-binding protein [K16787; EC 7.-.-.-]
* SII_1216: putative ABC transporter protein [K11051]
* SII_1217: ABC transporter protein [K11050]
* SII_0981: hypothetical protein [K20491]
* SII_0980: hypothetical protein [K20492]
* SII_0982: putative ATP-binding protein [K20490]
* SII_1211: putative ABC transporter permease [K19084]
* SII_1218: putative permease protein [K19084]
* SII_1212: ABC transporter ATP-binding protein [K19083]
* SII_1219: putative ABC transporter ATP-binding protein [K19083]
* ftsX (SII_1125): cell division ABC transporter [K09811]
* ftsE (SII_1126): cell division ATP-binding protein FtsE [K09812]
* SII_0524: putative ABC transporter, ATP-binding protein [K14698; EC 7.-.-.-]
* SII_0525: putative ABC transporter, ATP-binding protein [K14699; EC 7.-.-.-]
* SII_0761: ABC transporter permease/ATPase [K18889]
* SII_0762: ABC-type multidrug transport system, permease component [K18890]
* SII_0719: ABC-type transport system, ATPase and permease component [K18216]
* SII_0720: putative ABC transporter [K18217]
* SII_0479: putative ABC transporter ATP-binding/permease protein [K18887]
* SII_0906: putative ATP-binding/permease protein [K18887]
* lmrA1 (SII_1484): putative ABC-type multidrug transport system protein [K18887]
* SII_0480: putative ABC transporter ATP-binding/permease protein [K18888]
* SII_0905: putative multidrug ABC transporter permease/ATPase [K18888]
* lmrA2 (SII_1483): putative ABC transporter [K18888]
* SII_1176: putative ABC-type bacteriocin transporter [K20344]
* SII_1540: hypothetical protein [K20344]
